AGORA2 Neisseria sicca 4320: Respiration
Organism: Neisseria sicca 4320
9 reactions and 7 genes.
Reactions are grouped by the subsystem they have in other AGORA2 strains.

- ADP [cytoplasm] + 4 H+ [periplasm] + phosphate [cytoplasm] -> ATP [cytoplasm] + H2O [cytoplasm] + 3 H+ [cytoplasm]. ATP synthase (four protons for one ATP), periplasmatic, no gene assigned.
- 2 Ferrocytochrome C + 2 H+ + 0.5 O2 -> 2 Ferricytochrome c + H2O in the cytoplasm. cytochrome-c oxidase (2 protons) (EC 1.9.3.1), encoded by NSCA4_RS0110795 or NSCA4_RS13165 or NSCA4_RS0103530 or NSCA4_RS0110800 or NSCA4_RS0110805.
- 2 H+ [cytoplasm] + Menaquinol 8 [cytoplasm] + 0.5 O2 [cytoplasm] -> H2O [cytoplasm] + 2 H+ [periplasm] + Menaquinone 8 [cytoplasm]. cytochrome oxidase bd (menaquinol-8: 2 protons), periplasmatic, no gene assigned.
- 2 H+ [cytoplasm] + 0.5 O2 [cytoplasm] + Ubiquinol-8 [cytoplasm] -> H2O [cytoplasm] + 2 H+ [periplasm] + Ubiquinone-8 [cytoplasm]. cytochrome oxidase bd (ubiquinol-8: 2 protons), periplasmatic, no gene assigned.
- Reduced ferredoxin + NADP+ <-> Oxidized ferredoxin + H+ + NADPH in the cytoplasm. ferredoxin oxidoreductase (EC 1.18.1.2), encoded by NSCA4_RS0103190 or NSCA4_RS0108665.
- Hydrogen [cytoplasm] + 2 H+ [cytoplasm] + Ubiquinone-8 [cytoplasm] -> 2 H+ [periplasm] + Ubiquinol-8 [cytoplasm]. hydrogenase (ubiquinone-8: 2 protons), periplasmatic, no gene assigned.
- 4.5 H+ [cytoplasm] + NADH [cytoplasm] + Ubiquinone-8 [cytoplasm] -> 3.5 H+ [periplasm] + NAD+ [cytoplasm] + Ubiquinol-8 [cytoplasm]. NADH dehydrogenase (ubiquinone-8 & 3.5 protons), periplasmatic, no gene assigned.
- 2 H+ [cytoplasm] + Nitrate [cytoplasm] + Ubiquinol-8 [cytoplasm] -> H2O [cytoplasm] + 2 H+ [periplasm] + Nitrite [cytoplasm] + Ubiquinone-8 [cytoplasm]. Nitrate reductase (Ubiquinol-8), periplasmatic, no gene assigned.
- 2 H+ [cytoplasm] + Menaquinol 8 [cytoplasm] + Nitrate [cytoplasm] -> H2O [cytoplasm] + 2 H+ [periplasm] + Menaquinone 8 [cytoplasm] + Nitrite [cytoplasm]. Nitrate reductase (Menaquinol-8), periplasmatic, no gene assigned.